Transport in an organism or community that the file does not name
Subsystem of bin2.fa_assembly.RAST.mdl (vicru93/Community-scale-metabolic-modelling-in-AD), a genome-scale metabolic model of an organism or community that the file does not name. It holds 36 reactions and 83 genes.
The model file names no subsystems; reactions are grouped by the subsystem or pathway that their identifiers have in BiGG, VMH, KEGG or MetaCyc, so a group may be only a fragment of its pathway.

1. L-methionine R-oxide transport via ABC system
   H2O [cytosol] + ATP [cytosol] + L-methionine R-oxide [extracellular space] → ADP [cytosol] + Phosphate [cytosol] + H+ [cytosol] + L-methionine R-oxide [cytosol]
   Genes: bin2.fa_assembly.RAST.CDS.939_mRNA and bin2.fa_assembly.RAST.CDS.940 and bin2.fa_assembly.RAST.CDS.939 and bin2.fa_assembly.RAST.CDS.940_mRNA

2. Lead (Pb+2) ABC transporter
   H2O [cytosol] + ATP [cytosol] + Pb [cytosol] → ADP [cytosol] + Phosphate [cytosol] + H+ [cytosol] + Pb [extracellular space]
   Genes: bin2.fa_assembly.RAST.CDS.313 and bin2.fa_assembly.RAST.CDS.273

3. phosphate ABC transporter permease protein
   PPi [cytosol] + H+ [cytosol] → PPi [extracellular space] + H+ [extracellular space]
   Genes: bin2.fa_assembly.RAST.CDS.705 and bin2.fa_assembly.RAST.CDS.1661_mRNA and bin2.fa_assembly.RAST.CDS.705_mRNA and bin2.fa_assembly.RAST.CDS.1661

4. calcium efflux  via ABC system, EC 3.6.3.-, 3.6.3.8
   H2O [cytosol] + ATP [cytosol] + Ca2+ [cytosol] → ADP [cytosol] + Phosphate [cytosol] + Ca2+ [extracellular space] + H+ [cytosol]
   Genes: bin2.fa_assembly.RAST.CDS.317_mRNA and bin2.fa_assembly.RAST.CDS.317

5. Cadmium-translocating P-type ATPase, EC 3.6.3.46, 3.6.3.3
   H2O [cytosol] + ATP [cytosol] + Cd2+ [cytosol] → ADP [cytosol] + Phosphate [cytosol] + H+ [cytosol] + Cd2+ [extracellular space]
   Genes: bin2.fa_assembly.RAST.CDS.313 and bin2.fa_assembly.RAST.CDS.273

6. nonpolar-amino-acid-transporting ATPase, EC 3.6.3.22
   H2O [cytosol] + ATP [cytosol] + L-Leucine [extracellular space] → ADP [cytosol] + Phosphate [cytosol] + H+ [cytosol] + L-Leucine [cytosol]
   Genes: bin2.fa_assembly.RAST.CDS.1974_mRNA and bin2.fa_assembly.RAST.CDS.1209 and bin2.fa_assembly.RAST.CDS.2443_mRNA and bin2.fa_assembly.RAST.CDS.302 and bin2.fa_assembly.RAST.CDS.1974 and bin2.fa_assembly.RAST.CDS.2444 and bin2.fa_assembly.RAST.CDS.1557_mRNA and bin2.fa_assembly.RAST.CDS.304 and bin2.fa_assembly.RAST.CDS.1975_mRNA and bin2.fa_assembly.RAST.CDS.1336_mRNA and bin2.fa_assembly.RAST.CDS.1335_mRNA and bin2.fa_assembly.RAST.CDS.2440_mRNA and bin2.fa_assembly.RAST.CDS.1335 and bin2.fa_assembly.RAST.CDS.1973_mRNA and bin2.fa_assembly.RAST.CDS.1555 and bin2.fa_assembly.RAST.CDS.2440 and bin2.fa_assembly.RAST.CDS.303_mRNA and bin2.fa_assembly.RAST.CDS.1333_mRNA and bin2.fa_assembly.RAST.CDS.2443 and bin2.fa_assembly.RAST.CDS.2442_mRNA and bin2.fa_assembly.RAST.CDS.1975 and bin2.fa_assembly.RAST.CDS.1556 and bin2.fa_assembly.RAST.CDS.302_mRNA and bin2.fa_assembly.RAST.CDS.301 and bin2.fa_assembly.RAST.CDS.1556_mRNA and bin2.fa_assembly.RAST.CDS.2442 and bin2.fa_assembly.RAST.CDS.1555_mRNA and bin2.fa_assembly.RAST.CDS.1332_mRNA and bin2.fa_assembly.RAST.CDS.301_mRNA and bin2.fa_assembly.RAST.CDS.1334_mRNA and bin2.fa_assembly.RAST.CDS.1976 and bin2.fa_assembly.RAST.CDS.1333 and bin2.fa_assembly.RAST.CDS.1334 and bin2.fa_assembly.RAST.CDS.2441_mRNA and bin2.fa_assembly.RAST.CDS.1973 and bin2.fa_assembly.RAST.CDS.2444_mRNA and bin2.fa_assembly.RAST.CDS.303 and bin2.fa_assembly.RAST.CDS.304_mRNA and bin2.fa_assembly.RAST.CDS.1554_mRNA and bin2.fa_assembly.RAST.CDS.1336 and bin2.fa_assembly.RAST.CDS.1557 and bin2.fa_assembly.RAST.CDS.1209_mRNA and bin2.fa_assembly.RAST.CDS.1332 and bin2.fa_assembly.RAST.CDS.1554 and bin2.fa_assembly.RAST.CDS.2441 and bin2.fa_assembly.RAST.CDS.1976_mRNA

7. hexanesulfonate transport via ABC system
   H2O [cytosol] + ATP [cytosol] + hexanesulfonate [extracellular space] → ADP [cytosol] + Phosphate [cytosol] + H+ [cytosol] + hexanesulfonate [cytosol]
   Genes: bin2.fa_assembly.RAST.CDS.359 and bin2.fa_assembly.RAST.CDS.359_mRNA

8. nonpolar-amino-acid-transporting ATPase, EC 3.6.3.22
   H2O [cytosol] + ATP [cytosol] + L-Methionine [extracellular space] → ADP [cytosol] + Phosphate [cytosol] + L-Methionine [cytosol] + H+ [cytosol]
   Genes: bin2.fa_assembly.RAST.CDS.940 and bin2.fa_assembly.RAST.CDS.941 and bin2.fa_assembly.RAST.CDS.940_mRNA and bin2.fa_assembly.RAST.CDS.939 and bin2.fa_assembly.RAST.CDS.939_mRNA

9. ATP phosphohydrolase (taurine-importing), EC 3.6.3.36
   H2O [cytosol] + ATP [cytosol] + Taurine [extracellular space] → ADP [cytosol] + Phosphate [cytosol] + H+ [cytosol] + Taurine [cytosol]
   Genes: bin2.fa_assembly.RAST.CDS.359 and bin2.fa_assembly.RAST.CDS.359_mRNA

10. D-methionine transport via ABC system, EC 7.4.2.j
   H2O [cytosol] + ATP [cytosol] + D-Methionine [extracellular space] → ADP [cytosol] + Phosphate [cytosol] + H+ [cytosol] + D-Methionine [cytosol]
   Genes: bin2.fa_assembly.RAST.CDS.939_mRNA and bin2.fa_assembly.RAST.CDS.940 and bin2.fa_assembly.RAST.CDS.939 and bin2.fa_assembly.RAST.CDS.940_mRNA

11. Butyro-betaine ABC transport
   H2O [cytosol] + ATP [cytosol] + Butyro-betaine [extracellular space] → ADP [cytosol] + Phosphate [cytosol] + H+ [cytosol] + Butyro-betaine [cytosol]
   Genes: bin2.fa_assembly.RAST.CDS.368_mRNA and bin2.fa_assembly.RAST.CDS.368

12. D-alanine transport via proton symport, EC 2.A.3.1.-
   H+ [extracellular space] + D-Alanine [extracellular space] ⇌ H+ [cytosol] + D-Alanine [cytosol]
   Genes: bin2.fa_assembly.RAST.CDS.86_mRNA and bin2.fa_assembly.RAST.CDS.86

13. cytosine transport in via proton symport
   H+ [extracellular space] + Cytosine [extracellular space] ⇌ H+ [cytosol] + Cytosine [cytosol]
   Genes: bin2.fa_assembly.RAST.CDS.712_mRNA and bin2.fa_assembly.RAST.CDS.712

14. nonpolar-amino-acid-transporting ATPase, EC 3.6.3.22
   H2O [cytosol] + ATP [cytosol] + L-Proline [extracellular space] → ADP [cytosol] + Phosphate [cytosol] + H+ [cytosol] + L-Proline [cytosol]
   Genes: bin2.fa_assembly.RAST.CDS.367 and bin2.fa_assembly.RAST.CDS.367_mRNA

15. arsenobetaine transport in via ABC system
   H2O [cytosol] + ATP [cytosol] + ARSENOBETAINE [extracellular space] → ADP [cytosol] + Phosphate [cytosol] + H+ [cytosol] + ARSENOBETAINE [cytosol]
   Genes: bin2.fa_assembly.RAST.CDS.368_mRNA and bin2.fa_assembly.RAST.CDS.368

16. L-methionine S-oxide transport via ABC system
   H2O [cytosol] + ATP [cytosol] + L-Methionine S-oxide [extracellular space] → ADP [cytosol] + Phosphate [cytosol] + H+ [cytosol] + L-Methionine S-oxide [cytosol]
   Genes: bin2.fa_assembly.RAST.CDS.939_mRNA and bin2.fa_assembly.RAST.CDS.940 and bin2.fa_assembly.RAST.CDS.939 and bin2.fa_assembly.RAST.CDS.940_mRNA

17. cysteate transport via ABC system
   H2O [cytosol] + ATP [cytosol] + L-Cysteate [extracellular space] → ADP [cytosol] + Phosphate [cytosol] + H+ [cytosol] + L-Cysteate [cytosol]
   Genes: bin2.fa_assembly.RAST.CDS.359 and bin2.fa_assembly.RAST.CDS.359_mRNA

18. MOPS transport via ABC system
   H2O [cytosol] + ATP [cytosol] + MOPS [extracellular space] → ADP [cytosol] + Phosphate [cytosol] + H+ [cytosol] + MOPS [cytosol]
   Genes: bin2.fa_assembly.RAST.CDS.359 and bin2.fa_assembly.RAST.CDS.359_mRNA

19. nonpolar-amino-acid-transporting ATPase, EC 3.6.3.22
   H2O [cytosol] + ATP [cytosol] + L-Isoleucine [extracellular space] → ADP [cytosol] + Phosphate [cytosol] + H+ [cytosol] + L-Isoleucine [cytosol]
   Genes: bin2.fa_assembly.RAST.CDS.1974_mRNA and bin2.fa_assembly.RAST.CDS.1209 and bin2.fa_assembly.RAST.CDS.2443_mRNA and bin2.fa_assembly.RAST.CDS.302 and bin2.fa_assembly.RAST.CDS.1974 and bin2.fa_assembly.RAST.CDS.2444 and bin2.fa_assembly.RAST.CDS.1557_mRNA and bin2.fa_assembly.RAST.CDS.304 and bin2.fa_assembly.RAST.CDS.1975_mRNA and bin2.fa_assembly.RAST.CDS.1336_mRNA and bin2.fa_assembly.RAST.CDS.1335_mRNA and bin2.fa_assembly.RAST.CDS.2440_mRNA and bin2.fa_assembly.RAST.CDS.1335 and bin2.fa_assembly.RAST.CDS.1973_mRNA and bin2.fa_assembly.RAST.CDS.2440 and bin2.fa_assembly.RAST.CDS.303_mRNA and bin2.fa_assembly.RAST.CDS.1333_mRNA and bin2.fa_assembly.RAST.CDS.2443 and bin2.fa_assembly.RAST.CDS.2442_mRNA and bin2.fa_assembly.RAST.CDS.1975 and bin2.fa_assembly.RAST.CDS.1556 and bin2.fa_assembly.RAST.CDS.302_mRNA and bin2.fa_assembly.RAST.CDS.301 and bin2.fa_assembly.RAST.CDS.1556_mRNA and bin2.fa_assembly.RAST.CDS.2442 and bin2.fa_assembly.RAST.CDS.1332_mRNA and bin2.fa_assembly.RAST.CDS.301_mRNA and bin2.fa_assembly.RAST.CDS.1334_mRNA and bin2.fa_assembly.RAST.CDS.1976 and bin2.fa_assembly.RAST.CDS.1333 and bin2.fa_assembly.RAST.CDS.1334 and bin2.fa_assembly.RAST.CDS.2441_mRNA and bin2.fa_assembly.RAST.CDS.1973 and bin2.fa_assembly.RAST.CDS.2444_mRNA and bin2.fa_assembly.RAST.CDS.303 and bin2.fa_assembly.RAST.CDS.304_mRNA and bin2.fa_assembly.RAST.CDS.1554_mRNA and bin2.fa_assembly.RAST.CDS.1336 and bin2.fa_assembly.RAST.CDS.1557 and bin2.fa_assembly.RAST.CDS.1209_mRNA and bin2.fa_assembly.RAST.CDS.1332 and bin2.fa_assembly.RAST.CDS.1554 and bin2.fa_assembly.RAST.CDS.2441 and bin2.fa_assembly.RAST.CDS.1976_mRNA

20. Biotin ABC transporter
   H2O [cytosol] + ATP [cytosol] + BIOT [extracellular space] → ADP [cytosol] + Phosphate [cytosol] + H+ [cytosol] + BIOT [cytosol]
   Genes: bin2.fa_assembly.RAST.CDS.1926_mRNA and bin2.fa_assembly.RAST.CDS.1926

21. ATP phosphohydrolase (polar-amino-acid-importing), EC 7.4.2.1, 3.6.3.21
   H2O [cytosol] + ATP [cytosol] + L-Glutamine [extracellular space] → ADP [cytosol] + Phosphate [cytosol] + L-Glutamine [cytosol] + H+ [cytosol]
   Genes: bin2.fa_assembly.RAST.CDS.2295_mRNA and bin2.fa_assembly.RAST.CDS.2295

22. TRANS-RXN-213.ce
   Formate [cytosol] + Oxalate [extracellular space] ⇌ Formate [extracellular space] + Oxalate [cytosol]
   Genes: bin2.fa_assembly.RAST.CDS.876_mRNA and bin2.fa_assembly.RAST.CDS.876

23. sul00010_c
   Formate [cytosol] + 3 H+ [cytosol] + 2 Cytochrome c3+ [cytosol] → CO2 [cytosol] + H+ [extracellular space] + 2 Cytochrome c2+ [cytosol]
   Genes: bin2.fa_assembly.RAST.CDS.430_mRNA and bin2.fa_assembly.RAST.CDS.434 and bin2.fa_assembly.RAST.CDS.430 and bin2.fa_assembly.RAST.CDS.432 and bin2.fa_assembly.RAST.CDS.432_mRNA and bin2.fa_assembly.RAST.CDS.433

24. Zn2+:proton symport
   Zn2+ [extracellular space] + H+ [extracellular space] → Zn2+ [cytosol] + H+ [cytosol]
   Genes: bin2.fa_assembly.RAST.CDS.598_mRNA and bin2.fa_assembly.RAST.CDS.598

25. Tetrathionate transport in via proton symport
   H+ [extracellular space] + Tetrathionate [extracellular space] ⇌ H+ [cytosol] + Tetrathionate [cytosol]

26. ATP phosphohydrolase (ferric-ion-transporting), EC 3.6.3.30
   H2O [cytosol] + ATP [cytosol] + fe3 [extracellular space] → ADP [cytosol] + Phosphate [cytosol] + H+ [cytosol] + fe3 [cytosol]

27. TrnRxn_cpd03662
   n-Butanol [cytosol] ⇌ n-Butanol [extracellular space]

28. hydrogen transport via diffusion (extracellular to periplasm)
   H2 [cytosol] ⇌ H2 [extracellular space]

29. D-lactate transport via proton symport (periplasm)
   H+ [extracellular space] + D-Lactate [extracellular space] ⇌ H+ [cytosol] + D-Lactate [cytosol]

30. h2s transport (periplasm)
   H2S [cytosol] ⇌ H2S [extracellular space]

31. Hexadecanoate transport via proton symport
   H+ [extracellular space] + Palmitate [extracellular space] → H+ [cytosol] + Palmitate [cytosol]

32. Citrate-Mg2+:H+ symporter
   H+ [extracellular space] + Citrate [extracellular space] + Mg [extracellular space] → H+ [cytosol] + Citrate [cytosol] + Mg [cytosol]

33. folate transport via proton simport
   H+ [extracellular space] + Folate [extracellular space] → H+ [cytosol] + Folate [cytosol]

34. tricarballylate transport in via proton symport
   H+ [cytosol] + tricarballylate [cytosol] → H+ [extracellular space] + tricarballylate [extracellular space]

35. Copper transport via ABC system
   H2O [cytosol] + ATP [cytosol] + Cu2+ [extracellular space] → ADP [cytosol] + Phosphate [cytosol] + Cu2+ [cytosol] + H+ [cytosol]
   Genes: bin2.fa_assembly.RAST.CDS.313 and bin2.fa_assembly.RAST.CDS.273

36. Copper-transporting ATPase, EC 3.6.3.-, 3.6.3.4
   H2O [cytosol] + ATP [cytosol] + Cu2+ [cytosol] → ADP [cytosol] + Phosphate [cytosol] + Cu2+ [extracellular space] + H+ [cytosol]
   Genes: bin2.fa_assembly.RAST.CDS.313 and bin2.fa_assembly.RAST.CDS.273

Genes: bin2.fa_assembly.RAST.CDS.939_mRNA, bin2.fa_assembly.RAST.CDS.940, bin2.fa_assembly.RAST.CDS.939, bin2.fa_assembly.RAST.CDS.940_mRNA, bin2.fa_assembly.RAST.CDS.313, bin2.fa_assembly.RAST.CDS.273, bin2.fa_assembly.RAST.CDS.705, bin2.fa_assembly.RAST.CDS.1661_mRNA, bin2.fa_assembly.RAST.CDS.705_mRNA, bin2.fa_assembly.RAST.CDS.1661, bin2.fa_assembly.RAST.CDS.317_mRNA, bin2.fa_assembly.RAST.CDS.317, bin2.fa_assembly.RAST.CDS.1974_mRNA, bin2.fa_assembly.RAST.CDS.1209, bin2.fa_assembly.RAST.CDS.2443_mRNA, bin2.fa_assembly.RAST.CDS.302, bin2.fa_assembly.RAST.CDS.1974, bin2.fa_assembly.RAST.CDS.2444, bin2.fa_assembly.RAST.CDS.1557_mRNA, bin2.fa_assembly.RAST.CDS.304, bin2.fa_assembly.RAST.CDS.1975_mRNA, bin2.fa_assembly.RAST.CDS.1336_mRNA, bin2.fa_assembly.RAST.CDS.1335_mRNA, bin2.fa_assembly.RAST.CDS.2440_mRNA, bin2.fa_assembly.RAST.CDS.1335, bin2.fa_assembly.RAST.CDS.1973_mRNA, bin2.fa_assembly.RAST.CDS.1555, bin2.fa_assembly.RAST.CDS.2440, bin2.fa_assembly.RAST.CDS.303_mRNA, bin2.fa_assembly.RAST.CDS.1333_mRNA, bin2.fa_assembly.RAST.CDS.2443, bin2.fa_assembly.RAST.CDS.2442_mRNA, bin2.fa_assembly.RAST.CDS.1975, bin2.fa_assembly.RAST.CDS.1556, bin2.fa_assembly.RAST.CDS.302_mRNA, bin2.fa_assembly.RAST.CDS.301, bin2.fa_assembly.RAST.CDS.1556_mRNA, bin2.fa_assembly.RAST.CDS.2442, bin2.fa_assembly.RAST.CDS.1555_mRNA, bin2.fa_assembly.RAST.CDS.1332_mRNA, bin2.fa_assembly.RAST.CDS.301_mRNA, bin2.fa_assembly.RAST.CDS.1334_mRNA, bin2.fa_assembly.RAST.CDS.1976, bin2.fa_assembly.RAST.CDS.1333, bin2.fa_assembly.RAST.CDS.1334, bin2.fa_assembly.RAST.CDS.2441_mRNA, bin2.fa_assembly.RAST.CDS.1973, bin2.fa_assembly.RAST.CDS.2444_mRNA, bin2.fa_assembly.RAST.CDS.303, bin2.fa_assembly.RAST.CDS.304_mRNA, bin2.fa_assembly.RAST.CDS.1554_mRNA, bin2.fa_assembly.RAST.CDS.1336, bin2.fa_assembly.RAST.CDS.1557, bin2.fa_assembly.RAST.CDS.1209_mRNA, bin2.fa_assembly.RAST.CDS.1332, bin2.fa_assembly.RAST.CDS.1554, bin2.fa_assembly.RAST.CDS.2441, bin2.fa_assembly.RAST.CDS.1976_mRNA, bin2.fa_assembly.RAST.CDS.359, bin2.fa_assembly.RAST.CDS.359_mRNA, bin2.fa_assembly.RAST.CDS.941, bin2.fa_assembly.RAST.CDS.368_mRNA, bin2.fa_assembly.RAST.CDS.368, bin2.fa_assembly.RAST.CDS.86_mRNA, bin2.fa_assembly.RAST.CDS.86, bin2.fa_assembly.RAST.CDS.712_mRNA, bin2.fa_assembly.RAST.CDS.712, bin2.fa_assembly.RAST.CDS.367, bin2.fa_assembly.RAST.CDS.367_mRNA, bin2.fa_assembly.RAST.CDS.1926_mRNA, bin2.fa_assembly.RAST.CDS.1926, bin2.fa_assembly.RAST.CDS.2295_mRNA, bin2.fa_assembly.RAST.CDS.2295, bin2.fa_assembly.RAST.CDS.876_mRNA, bin2.fa_assembly.RAST.CDS.876, bin2.fa_assembly.RAST.CDS.430_mRNA, bin2.fa_assembly.RAST.CDS.434, bin2.fa_assembly.RAST.CDS.430, bin2.fa_assembly.RAST.CDS.432, bin2.fa_assembly.RAST.CDS.432_mRNA, bin2.fa_assembly.RAST.CDS.433, bin2.fa_assembly.RAST.CDS.598_mRNA, bin2.fa_assembly.RAST.CDS.598